Cardiolipin Biosynthesis CL(i-12:0/a-25:0/i-22:0/i-21:0) (SMP0051041, PW051949)

Organism: Homo sapiens
Category: Disease

Description
Cardiolipin (CL) is an important component of the inner mitochondrial membrane where it constitutes about 20% of the total lipid composition. It is essential for the optimal function of numerous enzymes that are involved in mitochondrial energy metabolism. (Wikipedia) Cardiolipin biosynthesis occurs mainly in the mitochondria, but there also exists an alternative synthesis route for CDP-diacylglycerol that takes place in the endoplasmic reticulum. This second route may supplement this pathway. All membrane-localized enzymes are coloured dark green in the image. First, dihydroxyacetone phosphate (or glycerone phosphate) from glycolysis is used by the cytosolic enzyme glycerol-3-phosphate dehydrogenase [NAD(+)] to synthesize sn-glycerol 3-phosphate. Second, the mitochondrial outer membrane enzyme glycerol-3-phosphate acyltransferase esterifies an acyl-group to the sn-1 position of sn-glycerol 3-phosphate to form 1-acyl-sn-glycerol 3-phosphate (lysophosphatidic acid or LPA). Third, the enzyme 1-acyl-sn-glycerol-3-phosphate acyltransferase converts LPA into phosphatidic acid (PA or 1,2-diacyl-sn-glycerol 3-phosphate) by esterifying an acyl-group to the sn-2 position of the glycerol backbone. PA is then transferred to the inner mitochondrial membrane to continue cardiolipin synthesis. Fourth, magnesium-dependent phosphatidate cytidylyltransferase catalyzes the conversion of PA into CDP-diacylglycerol. Fifth, CDP-diacylglycerol--glycerol-3-phosphate 3-phosphatidyltransferase synthesizes phosphatidylglycerophosphate (PGP). Sixth, phosphatidylglycerophosphatase and protein-tyrosine phosphatase dephosphorylates PGP to form phosphatidylglycerol (PG). Last, cardiolipin synthase catalyzes the synthesis of cardiolipin by transferring a phosphatidyl group from a second CDP-diacylglycerol to PG. It requires a divalent metal cation cofactor. Newly synthesized cardiolipins undergo remodeling, a process carried out by the enzyme tafazzin. A mutated tafazzin gene disrupts this post-synthetic remodeling and causes Barth syndrome (BTHS), an X-linked human disease (PMID: 16973164). BTHS patients seem to lack acyl specificity and consequently, many potential cardiolipin species can exist (PMID: 16226238).

Proteins
Phosphatidate cytidylyltransferase 2 (CDS2, O95674); Cardiolipin synthase (CRLS1, Q9UJA2); CDP-diacylglycerol--glycerol-3-phosphate 3-phosphatidyltransferase, mitochondrial (PGS1, Q32NB8); Glycerol-3-phosphate acyltransferase 1, mitochondrial (GPAM, Q9HCL2); Glycerol-3-phosphate dehydrogenase [NAD(+)], cytoplasmic (GPD1, P21695); Phosphatidylglycerophosphatase and protein-tyrosine phosphatase 1 (PTPMT1, Q8WUK0); 1-acyl-sn-glycerol-3-phosphate acyltransferase epsilon (AGPAT5, Q9NUQ2)

Metabolites
Anteisopentacosanoyl-CoA; CDP-DG(i-12:0/a-25:0); CDP-DG(i-22:0/i-21:0); CL(i-12:0/a-25:0/i-22:0/i-21:0); Coenzyme A; Cytidine monophosphate; Cytidine triphosphate; Dihydroxyacetone phosphate; Glycerol 3-phosphate; Hydrogen Ion; Isododecanoyl-CoA; LPA(i-12:0/0:0); NAD; NADH; PA(i-12:0/a-25:0); PG(i-12:0/a-25:0); PGP(i-12:0/a-25:0); Phosphate; Pyrophosphate; Water

Steps
1. NADH + Dihydroxyacetone phosphate + Hydrogen Ion => NAD + Glycerol 3-phosphate; enzyme: Glycerol-3-phosphate dehydrogenase [NAD(+)], cytoplasmic (GPD1)
2. Isododecanoyl-CoA + Glycerol 3-phosphate => Coenzyme A + LPA(i-12:0/0:0); enzyme: Glycerol-3-phosphate acyltransferase 1, mitochondrial (GPAM)
3. LPA(i-12:0/0:0) + Anteisopentacosanoyl-CoA => Coenzyme A + PA(i-12:0/a-25:0); enzyme: 1-acyl-sn-glycerol-3-phosphate acyltransferase epsilon (AGPAT5)
4. PA(i-12:0/a-25:0) + Cytidine triphosphate => CDP-DG(i-12:0/a-25:0) + Pyrophosphate; enzyme: Phosphatidate cytidylyltransferase 2 (CDS2); EC 2.7.7.41
5. CDP-DG(i-12:0/a-25:0) + Glycerol 3-phosphate => Cytidine monophosphate + PGP(i-12:0/a-25:0); enzyme: CDP-diacylglycerol--glycerol-3-phosphate 3-phosphatidyltransferase, mitochondrial (PGS1); EC 2.7.8.5
6. Water + PGP(i-12:0/a-25:0) => PG(i-12:0/a-25:0) + Phosphate; enzyme: Phosphatidylglycerophosphatase and protein-tyrosine phosphatase 1 (PTPMT1)
7. PG(i-12:0/a-25:0) + CDP-DG(i-22:0/i-21:0) => Cytidine monophosphate + CL(i-12:0/a-25:0/i-22:0/i-21:0); enzyme: Cardiolipin synthase (CRLS1)

Linked pathways
Glycolysis via Dihydroxyacetone phosphate

References
PMID 16678169, PMID 21173190, PMID 22409430, PMID 18238778, PMID 16460752, PMID 24549054, PMID 7772607, PMID 14702039, PMID 17974005